One subsystem of FNEF8-bin_6_1 (celawson87/reverseEcology), a genome-scale metabolic model of an organism or community that the file does not name: 5 reactions and 7 genes.
The model file names no subsystems; reactions are grouped by the subsystem or pathway that their identifiers have in BiGG, VMH, KEGG or MetaCyc, so a group may be only a fragment of its pathway.

- Glyceraldehyde3-phosphate + Sedoheptulose7-phosphate ⇌ D-fructose-6-phosphate + D-Erythrose4-phosphate in the cytosol. sedoheptulose 7 phosphate D glyceraldehyde 3 phosphate glyceronetransferase (EC 2.2.1.2), encoded by FNEF8-bin_6_._genome_._CDS_._4289 or FNEF8-bin_6_._genome_._CDS_._4683.
- Glyceraldehyde3-phosphate + Sedoheptulose7-phosphate ⇌ ribose-5-phosphate + D-Xylulose5-phosphate in the cytosol. Sedoheptulose 7 phosphate D glyceraldehyde 3 phosphate glycolaldehyde transferase (EC 2.2.1.1), encoded by FNEF8-bin_6_._genome_._CDS_._4584.
- ribose-5-phosphate ⇌ D-Ribulose5-phosphate in the cytosol. D ribose 5 phosphate aldose ketose isomerase (EC 5.3.1.6), encoded by FNEF8-bin_6_._genome_._CDS_._4288.
- D-Ribulose5-phosphate ⇌ D-Xylulose5-phosphate in the cytosol. D-Ribulose-5-phosphate 3-epimerase (EC 5.1.3.1), encoded by FNEF8-bin_6_._genome_._CDS_._2621 or FNEF8-bin_6_._genome_._CDS_._4613.
- ATP + ribose-5-phosphate ⇌ AMP + H+ + PRPP in the cytosol. ATP D ribose 5 phosphate diphosphotransferase (EC 2.7.6.1), encoded by FNEF8-bin_6_._genome_._CDS_._2864.

Subsystem: Pentose phosphate pathway